Anaplasma marginale str. St. Maries SEED model (ModelSEED/ProjectNotebooks): Ubiquinone Biosynthesis
Organism: Anaplasma marginale str. St. Maries
7 reactions and 9 genes.

1. Hydroxybenzoate octaprenyltransferase, EC 2.5.1.-
   4-Hydroxybenzoate + Farnesylfarnesylgeraniol -> PPi + 3-Octaprenyl-4-hydroxybenzoate  (cytosol)
   Genes: peg.618

2. Octaprenyl-hydroxybenzoate decarboxylase, EC 4.1.1.-
   H+ + 3-Octaprenyl-4-hydroxybenzoate -> CO2 + 2-Octaprenylphenol  (cytosol)
   Genes: peg.354 or peg.891

3. rxn03394, EC 1.14.13.-
   NADPH + O2 + H+ + 2-Octaprenylphenol -> H2O + NADP + 2-Octaprenyl-6-hydroxyphenol  (cytosol)
   Genes: peg.208

4. 2-octaprenyl-6-hydroxyphenol methylase, EC 2.1.1.64
   S-Adenosyl-L-methionine + 2-Octaprenyl-6-hydroxyphenol <-> S-Adenosyl-homocysteine + H+ + 2-Octaprenyl-6-methoxyphenol  (cytosol)
   Genes: peg.61 or peg.64

5. 2-octaprenyl-6-methoxyphenol hydroxylase
   O2 + 2-Octaprenyl-6-methoxyphenol -> H2O + 2-Octaprenyl-6-methoxy-1,4-benzoquinone  (cytosol)
   Genes: peg.915

6. rxn03397, EC 2.1.1.-
   S-Adenosyl-L-methionine + 2-Octaprenyl-6-methoxy-1,4-benzoquinone -> S-Adenosyl-homocysteine + H+ + 2-Octaprenyl-3-methyl-6-methoxy-1,4-benzoquinone  (cytosol)
   Genes: peg.715

7. 2-Octaprenyl-3-methyl-6-methoxy-1,4-benzoquinone ,NADPH2:oxygen, EC 1.14.13.-
   NADPH + O2 + 2-Octaprenyl-3-methyl-6-methoxy-1,4-benzoquinone -> H2O + NADP + 2-Octaprenyl-3-methyl-5-hydroxy-6-methoxy-1,4-benzoquinone  (cytosol)
   Genes: peg.149

Genes: peg.915, peg.208, peg.715, peg.354, peg.891, peg.149, peg.618, peg.61, peg.64